Alternate Carbon Metabolism in an organism or community that the file does not name
Subsystem of NP_bin_48_pep (JianfengLiu1/Biohydrogen_GEMs_iMeta), a genome-scale metabolic model of an organism or community that the file does not name. It holds 41 reactions and 34 genes.
The model file names no subsystems; reactions are grouped by the subsystem or pathway that their identifiers have in BiGG, VMH, KEGG or MetaCyc, so a group may be only a fragment of its pathway.

reaction | equation | compartment | EC | gene rule | PMID
ADNUC: Adenosine hydrolase | Adenosine + H2O => Adenine + D-Ribose | cytosol | 3.2.2.1, 3.2.2.7, 3.2.2.8 | NP_bin_48_GM001005 | -
RBK: Ribokinase | ATP + D-Ribose => ADP + H+ + Alpha-D-Ribose 5-phosphate | cytosol | 2.7.1.15 | NP_bin_48_GM000367 | -
PPM: Phosphopentomutase | Alpha-D-Ribose 1-phosphate <=> Alpha-D-Ribose 5-phosphate | cytosol | 5.4.2.2, 5.4.2.7 | NP_bin_48_GM000519 or NP_bin_48_GM000930 | -
ALCD19: Alcohol dehydrogenase (glycerol) | D-Glyceraldehyde + H+ + Nicotinamide adenine dinucleotide - reduced <=> Glycerol + Nicotinamide adenine dinucleotide | cytosol | 1.1.1.21, 1.1.1.72 | NP_bin_48_GM001015 | -
GLYK: Glycerol kinase | ATP + Glycerol => ADP + Glycerol 3-phosphate + H+ | cytosol | 2.7.1.30 | NP_bin_48_GM001179 | -
G3PD2: Glycerol-3-phosphate dehydrogenase (NADP) | Glycerol 3-phosphate + Nicotinamide adenine dinucleotide phosphate <=> Dihydroxyacetone phosphate + H+ + Nicotinamide adenine dinucleotide phosphate - reduced | cytosol | 1.1.1.94 | NP_bin_48_GM000825 | -
ALKP: Alkaline phosphatase | Dihydroxyacetone phosphate + H2O => Dihydroxyacetone + Phosphate | cytosol | 3.1.3.1, 3.1.3.2 | - | -
DHAPT: Dihydroxyacetone phosphotransferase | Dihydroxyacetone + Phosphoenolpyruvate => Dihydroxyacetone phosphate + Pyruvate | cytosol | 2.7.1.121 | NP_bin_48_GM000117 or NP_bin_48_GM000734 | -
RMPA: Rhamnulose-1-phosphate aldolase | L-Rhamnulose 1-phosphate <=> Dihydroxyacetone phosphate + L-Lactaldehyde | cytosol | 4.1.2.19 | NP_bin_48_GM000296 | -
TGBPA: Tagatose-bisphosphate aldolase | D-Tagatose 1,6-biphosphate <=> Dihydroxyacetone phosphate + Glyceraldehyde 3-phosphate | cytosol | 4.1.2.40 | NP_bin_48_GM000023 | -
AMANAPEr: N-acetylmannosamine 6-phosphate epimerase | N-Acetyl-D-mannosamine 6-phosphate <=> N-Acetyl-D-glucosamine 6-phosphate | cytosol | 5.1.3.9 | NP_bin_48_GM000698 | -
AGDC: N-acetylglucosamine-6-phosphate deacetylase | N-Acetyl-D-glucosamine 6-phosphate + H2O => Acetate + D-Glucosamine 6-phosphate | cytosol | 3.5.1.25 | NP_bin_48_GM000396 or NP_bin_48_GM000781 or NP_bin_48_GM000811 | -
G6PDA: Glucosamine-6-phosphate deaminase | D-Glucosamine 6-phosphate + H2O => D-Fructose 6-phosphate + Ammonium | cytosol | 3.5.99.6 | NP_bin_48_GM000398 | -
M1PD: Mannitol-1-phosphate 5-dehydrogenase | D-Mannitol 1-phosphate + Nicotinamide adenine dinucleotide <=> D-Fructose 6-phosphate + H+ + Nicotinamide adenine dinucleotide - reduced | cytosol | 1.1.1.17 | - | -
MAN6PI: Mannose-6-phosphate isomerase | D-Mannose 6-phosphate <=> D-Fructose 6-phosphate | cytosol | 5.3.1.8 | NP_bin_48_GM000700 | -
SBTPD: Sorbitol-6-phosphate dehydrogenase | Nicotinamide adenine dinucleotide + D-Sorbitol 6-phosphate <=> D-Fructose 6-phosphate + H+ + Nicotinamide adenine dinucleotide - reduced | cytosol | 1.1.1.140 | - | -
BGLA1: 6-phospho-beta-glucosidase | 6-Phospho-beta-D-glucosyl-(1,4)-D-glucose + H2O => D-Glucose 6-phosphate + D-Glucose | cytosol | - | - | -
PGMT: Phosphoglucomutase | D-Glucose 1-phosphate <=> D-Glucose 6-phosphate | cytosol | 5.4.2.2, 5.4.2.5, 5.4.2.8 | NP_bin_48_GM001168 | -
CYTDH: Cytidine hydrolase | Cytidine + H2O => Cytosine + D-Ribose | cytosol | 3.2.2.3, 3.2.2.8 | NP_bin_48_GM000631 or NP_bin_48_GM001005 or NP_bin_48_GM001252 | -
DRBK: Deoxyribokinase | ATP + Deoxyribose => 2-Deoxy-D-ribose 5-phosphate + ADP + H+ | cytosol | 2.7.1.15 | NP_bin_48_GM000367 | -
DRPA: Deoxyribose-phosphate aldolase | 2-Deoxy-D-ribose 5-phosphate => Acetaldehyde + Glyceraldehyde 3-phosphate | cytosol | 4.1.2.4 | NP_bin_48_GM000806 or NP_bin_48_GM001116 | -
PPM2: Phosphopentomutase 2 (deoxyribose) | 2-Deoxy-D-ribose 1-phosphate <=> 2-Deoxy-D-ribose 5-phosphate | cytosol | 5.4.2.7 | NP_bin_48_GM000519 | -
GALS3: A-galactosidase (melibiose) | H2O + Melibiose => D-Galactose + D-Glucose | cytosol | 3.2.1.22 | NP_bin_48_GM000241 | -
GALKr: Galactokinase | ATP + D-Galactose <=> ADP + Alpha-D-Galactose 1-phosphate + H+ | cytosol | 2.7.1.6 | NP_bin_48_GM000357 | -
UGLT: UDPglucose--hexose-1-phosphate uridylyltransferase | Alpha-D-Galactose 1-phosphate + UDPglucose <=> D-Glucose 1-phosphate + UDPgalactose | cytosol | 2.7.7.12 | - | -
UDPG4E: UDPglucose 4-epimerase | UDPglucose <=> UDPgalactose | cytosol | 5.1.3.2 | NP_bin_48_GM000325 | -
GLTPD: Galactitol-1-phosphate dehydrogenase | Galactitol 1-phosphate + Nicotinamide adenine dinucleotide <=> H+ + Nicotinamide adenine dinucleotide - reduced + D-Tagatose 6-phosphate | cytosol | 1.1.1.251 | NP_bin_48_GM001060 | -
PFK_2: Phosphofructokinase | ATP + D-Tagatose 6-phosphate => ADP + H+ + D-Tagatose 1,6-biphosphate | cytosol | 2.7.1.11, 2.7.1.144, 2.7.1.56 | NP_bin_48_GM000888 | -
HPYRP: 3-phosphohydroxypyruvate phosphatase | 3-Phosphohydroxypyruvate + H2O => Hydroxypyruvate + Phosphate | cytosol | - | - | -
HPYRRx: Hydroxypyruvate reductase (NADH) | H+ + Hydroxypyruvate + Nicotinamide adenine dinucleotide - reduced => (R)-Glycerate + Nicotinamide adenine dinucleotide | cytosol | 1.1.1.26, 1.1.1.29, 1.1.1.81 | NP_bin_48_GM001079 | -
LACZ: B-galactosidase | H2O + Lactose => D-Galactose + D-Glucose | cytosol | 3.2.1.108, 3.2.1.23 | NP_bin_48_GM000630 | -
MLTG1: Maltodextrin glucosidase (maltotriose) | H2O + Maltotriose => D-Glucose + Maltose | cytosol | 3.2.1.20 | - | -
PMANM: Phosphomannomutase | D-Mannose 1-phosphate <=> D-Mannose 6-phosphate | cytosol | 5.4.2.8 | NP_bin_48_GM001247 | -
PTA2: Phosphate acetyltransferase | Phosphate + Propanoyl-CoA => Coenzyme A + Propanoyl phosphate | cytosol | 2.3.1.222, 2.3.1.8 | NP_bin_48_GM000394 | -
PPAKr: Propionate kinase | ADP + Propanoyl phosphate <=> ATP + Propionate (n-C3:0) | cytosol | 2.7.2.15 | NP_bin_48_GM000487 | -
RMI: L-rhamnose isomerase | L-Rhamnose <=> L-Rhamnulose | cytosol | 5.3.1.14 | NP_bin_48_GM000011 | -
RMK: Rhamnulokinase | ATP + L-Rhamnulose => ADP + H+ + L-Rhamnulose 1-phosphate | cytosol | 2.7.1.5 | - | -
TAUDO: Taurine dioxygenase | 2-Oxoglutarate + O2 + Taurine => Aminoacetaldehyde + CO2 + H+ + Sulfite + Succinate | cytosol | 1.14.11.17 | - | -
URIH: Uridine hydrolase | H2O + Uridine => D-Ribose + Uracil | cytosol | 3.2.2.3 | NP_bin_48_GM000631 or NP_bin_48_GM001005 or NP_bin_48_GM001252 | -
5DGLCNR: 5-dehydro-D-gluconate reductase | 5-Dehydro-D-gluconate + H+ + Nicotinamide adenine dinucleotide phosphate - reduced => D-Gluconate + Nicotinamide adenine dinucleotide phosphate | cytosol | 1.1.1.69 | NP_bin_48_GM000914 | -
5DKGR: 5-keto-D-gluconate 5-reductase | D-Gluconate + Nicotinamide adenine dinucleotide <=> 5-Dehydro-D-gluconate + H+ + Nicotinamide adenine dinucleotide - reduced | cytosol | - | NP_bin_48_GM000914 | -

Genes: NP_bin_48_GM000914, NP_bin_48_GM001005, NP_bin_48_GM000396, NP_bin_48_GM000781, NP_bin_48_GM000811, NP_bin_48_GM001015, NP_bin_48_GM000698, NP_bin_48_GM000631, NP_bin_48_GM001252, NP_bin_48_GM000117, NP_bin_48_GM000734, NP_bin_48_GM000367, NP_bin_48_GM000806, NP_bin_48_GM001116, NP_bin_48_GM000825, NP_bin_48_GM000398, NP_bin_48_GM000357, NP_bin_48_GM000241, NP_bin_48_GM001060, NP_bin_48_GM001179, NP_bin_48_GM001079, NP_bin_48_GM000630, NP_bin_48_GM000700, NP_bin_48_GM000888, NP_bin_48_GM001168, NP_bin_48_GM001247, NP_bin_48_GM000487, NP_bin_48_GM000519, NP_bin_48_GM000930, NP_bin_48_GM000394, NP_bin_48_GM000011, NP_bin_48_GM000296, NP_bin_48_GM000023, NP_bin_48_GM000325